Urea cycle in Tyzzerella nov ERR171258
Subsystem of AGORA2 Tyzzerella nov ERR171258, a genome-scale metabolic model of Tyzzerella nov ERR171258, version 2.01. It holds 5 reactions and 4 genes.

1. N-acetylglutamate synthase, EC 2.3.1.1
   Acetyl-CoA + L-glutamate → N-acetyl-L-glutamate(2-) + CoA + H+  (cytosol)
   Genes: ERR171258.contigs.RAST.CDS.2535
   MetaNetX MNXR30582

2. N-acetyl-g-glutamyl-phosphate reductase, EC 1.2.1.38
   2-acetamido-5-oxopentanoate + NADP+ + phosphate ⇌ N-acetyl-L-gamma-glutamyl phosphate(3-) + H+ + NADPH  (cytosol)
   Genes: ERR171258.contigs.RAST.CDS.2537
   MetaNetX MNXR571

3. L-Glutamate 5-Semialdehyde Dehydratase (Spontaneous)
   L-Glutamate 5-semialdehyde → 1-Pyrroline-5-carboxylate + H2O + H+  (cytosol)
   Rhea 28237; KEGG R03314; MetaNetX MNXR99897

4. ornithine carbamoyltransferase, EC 2.1.3.3
   Carbamoyl phosphate + Ornithine ⇌ L-citrulline + H+ + phosphate  (cytosol)
   Genes: ERR171258.contigs.RAST.CDS.1746
   MetaNetX MNXR51003

5. Spermidine Synthase, EC 2.5.1.16
   S-Adenosylmethioninamine + Putrescine → 5-Methylthioadenosine + H+ + Spermidine  (cytosol)
   Genes: ERR171258.contigs.RAST.CDS.2087
   KEGG R01920; MetaNetX MNXR95860